Pathway: Glyoxylate and dicarboxylate metabolism - Chlamydia trachomatis E/Bour
KEGG pathway ctrb00630
Organism: Chlamydia trachomatis E/Bour (Prokaryotes > Bacteria > Chlamydiota > Chlamydia)
The steps and any description are KEGG's general ones. This genome's genes are matched to them by orthology.
Class: Metabolism > Carbohydrate metabolism

## Reactions
* Glycine => L-Serine. 5,10-Methylenetetrahydrofolate + Glycine + H2O <=> Tetrahydrofolate + L-Serine (R00945, EC 2.1.2.1). Catalysed by glycine hydroxymethyltransferase: BOUR_00461.
* Glycine => Ammonia. Glycine + Tetrahydrofolate + NAD+ <=> 5,10-Methylenetetrahydrofolate + Ammonia + CO2 + NADH + H+ (R01221, EC 1.4.1.27). Catalysed by dihydrolipoyl dehydrogenase: BOUR_00594; glycine cleavage system H protein: BOUR_00294.
* (S)-Malate <=> Oxaloacetate. (S)-Malate + NAD+ <=> Oxaloacetate + NADH + H+ (R00342, EC 1.1.1.37). Catalysed by malate dehydrogenase: BOUR_00400.
